Methane metabolism in an organism or community that the file does not name
Subsystem of newmethylococcus (xinlia/BuildGEM), a genome-scale metabolic model of an organism or community that the file does not name. It holds 14 reactions and 41 genes.

- C00007 [periplasm] + C00390 [periplasm] + C01438 [periplasm] -> H2O [cytoplasm] + C00132 [periplasm] + C00399 [periplasm]. methane,quinol:oxygen oxidoreductase (EC 1.14.18.3), encoded by (MCA1796 or MCA2853) and (MCA1797 or MCA2854) and (MCA1798 or MCA2855 or MCA0295).
- C00132 [periplasm] + 2 C18233 [periplasm] <-> 2 Hydron [cytoplasm] + Formaldehyde [cytoplasm] + 2 C18234 [periplasm]. methanol:ferricytochrome-c oxidoreductase; (EC 1.1.2.7), encoded by MCA0779 and MCA0780 and MCA0781 and MCA0782 and MCA0785 and (MCA0786 or MCA1528) and (MCA0787 or MCA1529) and (MCA0788 or MCA1530) and MCA0789.
- Tetrahydromethanopterin + Formaldehyde -> H2O + N5,N10-Methylenetetrahydromethanopterin in the cytoplasm. 5,6,7,8-tetrahydromethanopterin hydro-lyase (formaldehyde-adding, 5,10-methylenetetrahydromethanopterin-forming) (EC 4.2.1.147), encoded by MCA2866.
- NADP+ + N5,N10-Methylenetetrahydromethanopterin -> Reduced nicotinamide adenine dinucleotide phosphate + N5,N10-Methenyltetrahydromethanopterin in the cytoplasm. rxn07848 (EC 1.5.1.-), encoded by MCA3018 or MCA3019.
- Hydron + 5-Formyl-5,6,7,8-tetrahydromethanopterin <-> H2O + N5,N10-Methenyltetrahydromethanopterin in the cytoplasm. 5,10-Methenyltetrahydromethanopterin 10-hydrolase (decyclizing) (EC 3.5.4.27), encoded by MCA2863.
- Hydron + Reduced nicotinamide adenine dinucleotide + Oxygen + Methane -> H2O + NAD+ + Methanol in the cytoplasm. Methane,NADH:oxygen oxidoreductase (hydroxylating) (EC 1.14.13.25), encoded by MCA1194 and MCA1195 and MCA1198 and MCA1196 and MCA1199 and MCA1200.
- D-arabino-6-Phospho-hex-3-ulose -> D-Fructose 6-phosphate in the cytoplasm. D-arabino-hex-3-ulose-6-phosphate isomerase (EC 5.3.1.27), encoded by MCA2738 or MCA3043 or MCA3049.
- ATP + D-Fructose 6-phosphate -> Adenosine 5'-diphosphate + D-Fructose 1,6-bisphosphate in the cytoplasm. ATP:D-fructose-6-phosphate 1-phosphotransferase (EC 2.7.1.11), encoded by MCA1251.
- D-Fructose 1,6-bisphosphate <-> 3-Hydroxy-2-oxopropyl phosphate + Glyceraldehyde 3-phosphate in the cytoplasm. D-fructose-1,6-bisphosphate D-glyceraldehyde-3-phosphate-lyase (glycerone-phosphate-forming) (EC 4.1.2.13), encoded by MCA3041 or MCA3047.
- Serine + Tetrahydromethanopterin -> H2O + Glycine + N5,N10-Methylenetetrahydromethanopterin in the cytoplasm. 5,10-methylenetetrahydromethanopterin:glycine hydroxymethyltransferase (EC 2.1.2.1), encoded by MCA1660.
- H2O + Formylmethanofuran -> Formic acid + Methanofuran in the cytoplasm. rxn07849 (EC 1.2.99.5), encoded by (MCA2319 or MCA2859) and MCA2857 and MCA2860.
- CO2 + Reduced nicotinamide adenine dinucleotide + Methanofuran -> H2O + NAD+ + Formylmethanofuran in the cytoplasm. Formylmethanofuran:(acceptor) oxidoreductase (EC 1.2.99.5), encoded by (MCA2319 or MCA2859) and MCA2857 and MCA2860.
- Tetrahydromethanopterin + Formylmethanofuran -> Methanofuran + 5-Formyl-5,6,7,8-tetrahydromethanopterin in the cytoplasm. Formylmethanofuran:5,6,7,8-tetrahydromethanopterin 5-formyltransferase (EC 2.3.1.101), encoded by MCA2858.
- H2O + 5-Formyl-5,6,7,8-tetrahydromethanopterin -> Hydron + Tetrahydromethanopterin + Formic acid in the cytoplasm. R_formylTHMPT_formate, no gene assigned.